# DNA replication - Pseudomonas fluorescens UK4
KEGG pathway pfn03030
Organism: Pseudomonas fluorescens UK4 (Prokaryotes > Bacteria > other Gammaproteobacteria > Pseudomonas)
Derived from the reference map by orthology, which does not show that the pathway is active here.
Class: Genetic Information Processing > Replication and repair

Genes
- HZ99_04345: DNA polymerase III subunit epsilon [K02342; EC 2.7.7.7]
- HZ99_13270: DNA polymerase III subunit epsilon [K02342; EC 2.7.7.7]
- HZ99_15285: DNA polymerase III subunit epsilon [K02342; EC 2.7.7.7]
- HZ99_24220: DNA polymerase III subunit alpha [K02337; EC 2.7.7.7]
- HZ99_08385: DNA polymerase III subunit gamma/tau [K02343; EC 2.7.7.7]
- HZ99_09105: DNA polymerase III subunit delta' [K02341; EC 2.7.7.7]
- HZ99_13530: DNA polymerase III subunit delta [K02340; EC 2.7.7.7]
- HZ99_11740: DNA polymerase III subunit chi [K02339; EC 2.7.7.7]
- HZ99_17845: DNA polymerase III subunit beta [K02338; EC 2.7.7.7]
- HZ99_20745: DNA helicase [K02314; EC 5.6.2.3]
- HZ99_14810: DNA primase [K02316; EC 2.7.7.101]
- HZ99_14285: single-stranded DNA-binding protein [K03111]
- rnhA (HZ99_04360): ribonuclease H [K03469; EC 3.1.26.4]
- rnhB (HZ99_24215): ribonuclease HII [K03470; EC 3.1.26.4]
- HZ99_18220: DNA polymerase I [K02335; EC 2.7.7.7]
- HZ99_08415: NAD-dependent DNA ligase LigA [K01972; EC 6.5.1.2]
- HZ99_15645: NAD-dependent DNA ligase LigB [K01972; EC 6.5.1.2]
